Chloroalkane and chloroalkene degradation - Sphingopyxis sp. MG
KEGG pathway spho00625
Organism: Sphingopyxis sp. MG (Prokaryotes > Bacteria > Alphaproteobacteria > Sphingopyxis)
Projected from a reference pathway through KEGG orthologs, so not all of it need apply to this organism.
Class: Metabolism > Xenobiotics biodegradation and metabolism

[Reactions]
  1,2-Dichloroethane => 2-Chloroethanol. 1,2-Dichloroethane + H2O <=> 2-Chloroethanol + Hydrochloric acid (R05284, EC 3.8.1.5). Catalysed by haloalkane dehalogenase: C3E99_03170.
  Chloroacetaldehyde => Chloroacetic acid. Chloroacetaldehyde + NAD+ + H2O <=> Chloroacetic acid + NADH + H+ (R05286, EC 1.2.1.3). Catalysed by aldehyde dehydrogenase (NAD+): C3E99_01645, C3E99_05390, C3E99_12100.
  trans-1,3-Dichloropropene => trans-3-Chloro-2-propene-1-ol. trans-1,3-Dichloropropene + H2O <=> trans-3-Chloro-2-propene-1-ol + Hydrochloric acid (R05367, EC 3.8.1.5). Catalysed by haloalkane dehalogenase: C3E99_03170.
  trans-3-Chloro-2-propene-1-ol => trans-3-Chloroallyl aldehyde. trans-3-Chloro-2-propene-1-ol + NAD+ <=> trans-3-Chloroallyl aldehyde + NADH + H+ (R05233, EC 1.1.1.1). Catalysed by S-(hydroxymethyl)glutathione dehydrogenase / alcohol dehydrogenase: C3E99_02075, C3E99_12405, C3E99_16745; alcohol dehydrogenase, propanol-preferring: C3E99_19325.
  trans-3-Chloroallyl aldehyde => trans-3-Chloroacrylic acid. trans-3-Chloroallyl aldehyde + H2O <=> trans-3-Chloroacrylic acid + 2 H+ (R05237, EC 1.2.1.3). Catalysed by aldehyde dehydrogenase (NAD+): C3E99_01645, C3E99_05390, C3E99_12100.
  cis-1,3-Dichloropropene => cis-3-Chloro-2-propene-1-ol. cis-1,3-Dichloropropene + H2O <=> cis-3-Chloro-2-propene-1-ol + Hydrochloric acid (R05368, EC 3.8.1.5). Catalysed by haloalkane dehalogenase: C3E99_03170.
  cis-3-Chloro-2-propene-1-ol => cis-3-Chloroallyl aldehyde. cis-3-Chloro-2-propene-1-ol + NAD+ <=> cis-3-Chloroallyl aldehyde + NADH + H+ (R05234, EC 1.1.1.1). Catalysed by S-(hydroxymethyl)glutathione dehydrogenase / alcohol dehydrogenase: C3E99_02075, C3E99_12405, C3E99_16745; alcohol dehydrogenase, propanol-preferring: C3E99_19325.
  cis-3-Chloroallyl aldehyde => cis-3-Chloroacrylic acid. cis-3-Chloroallyl aldehyde + H2O <=> cis-3-Chloroacrylic acid + 2 H+ (R05238, EC 1.2.1.3). Catalysed by aldehyde dehydrogenase (NAD+): C3E99_01645, C3E99_05390, C3E99_12100.
